One carbon pool by folate in an organism or community that the file does not name
Subsystem of SRR9205864.asm1 (Gibbons-Lab/2021_microbiome_course_data), a genome-scale metabolic model of an organism or community that the file does not name. It holds 3 reactions and 5 genes.
The model file names no subsystems; reactions are grouped by the subsystem or pathway that their identifiers have in BiGG, VMH, KEGG or MetaCyc, so a group may be only a fragment of its pathway.

- 7,8-Dihydrofolate + H+ + NADH -> NAD+ + 5,6,7,8-Tetrahydrofolate in the cytosol. Dihydrofolate reductase (NAD+) (EC 1.5.1.3), encoded by k141_1900_2 or k141_2617_59.
- S Aminomethyldihydrolipoylprotein CH6NS2X + 5,6,7,8-Tetrahydrofolate -> Dihydrolipolprotein H2S2X + 5,10-Methylenetetrahydrofolate + Ammonium in the cytosol. Glycine cleavage complex (EC 2.1.2.10), encoded by k141_1373_10 or (k141_1373_10 and k141_2105_167).
- N1-(5-Phospho-D-ribosyl)glycinamide + H2O + 5,10-Methenyltetrahydrofolate -> N2-Formyl-N1-(5-phospho-D-ribosyl)glycinamide + 2 H+ + 5,6,7,8-Tetrahydrofolate in the cytosol. FGFT_1, encoded by k141_3691_280.